A KEGG organism pathway
Organism: Chryseobacterium sp. PCH239 (Prokaryotes > Bacteria > Bacteroidota > Chryseobacterium)
The steps and any description are KEGG's general ones. This genome's genes are matched to them by orthology.

## Reaction sequence 1 (genes listed for only part of it)
1) UDP-N-acetyl-alpha-D-glucosamine => UDP-3-O-(3-hydroxytetradecanoyl)-N-acetylglucosamine. (3R)-3-Hydroxytetradecanoyl-[acyl-carrier protein] + UDP-N-acetyl-alpha-D-glucosamine <=> Acyl-carrier protein + UDP-3-O-(3-hydroxytetradecanoyl)-N-acetylglucosamine (R04567, EC 2.3.1.129). Catalysed by UDP-N-acetylglucosamine acyltransferase: lpxA (KBP46_20165).
2) UDP-3-O-(3-hydroxytetradecanoyl)-N-acetylglucosamine => UDP-3-O-(3-hydroxytetradecanoyl)-D-glucosamine. UDP-3-O-(3-hydroxytetradecanoyl)-N-acetylglucosamine + H2O <=> UDP-3-O-(3-hydroxytetradecanoyl)-D-glucosamine + Acetate (R04587, EC 3.5.1.108). Catalysed by UDP-3-O-[3-hydroxymyristoyl] N-acetylglucosamine deacetylase / 3-hydroxyacyl-[acyl-carrier-protein] dehydratase: KBP46_20160.
3) UDP-3-O-(3-hydroxytetradecanoyl)-D-glucosamine => UDP-2,3-bis(3-hydroxytetradecanoyl)glucosamine. UDP-3-O-(3-hydroxytetradecanoyl)-D-glucosamine + (3R)-3-Hydroxytetradecanoyl-[acyl-carrier protein] <=> UDP-2,3-bis(3-hydroxytetradecanoyl)glucosamine + Acyl-carrier protein (R04550, EC 2.3.1.191). Catalysed by UDP-3-O-[3-hydroxymyristoyl] glucosamine N-acyltransferase: lpxD (KBP46_20155), KBP46_20175.
4) UDP-2,3-bis(3-hydroxytetradecanoyl)glucosamine => Lipid X. UDP-2,3-bis(3-hydroxytetradecanoyl)glucosamine + H2O <=> UMP + Lipid X (R04549, EC 3.6.1.54). Catalysed by UDP-2,3-diacylglucosamine hydrolase: KBP46_19390.
5) UDP-2,3-bis(3-hydroxytetradecanoyl)glucosamine + Lipid X => Lipid A disaccharide. UDP-2,3-bis(3-hydroxytetradecanoyl)glucosamine + Lipid X <=> UDP + Lipid A disaccharide (R04606, EC 2.4.1.182). Catalysed by lipid-A-disaccharide synthase: lpxB (KBP46_17765).
6) Lipid A disaccharide => 2,3,2'3'-Tetrakis(3-hydroxytetradecanoyl)-D-glucosaminyl-1,6-beta-D-glucosamine 1,4'-bisphosphate. ATP + Lipid A disaccharide <=> ADP + 2,3,2'3'-Tetrakis(3-hydroxytetradecanoyl)-D-glucosaminyl-1,6-beta-D-glucosamine 1,4'-bisphosphate (R04657, EC 2.7.1.130). Catalysed by tetraacyldisaccharide 4'-kinase: lpxK (KBP46_18180).
7) 2,3,2'3'-Tetrakis(3-hydroxytetradecanoyl)-D-glucosaminyl-1,6-beta-D-glucosamine 1,4'-bisphosphate => 3-Deoxy-D-manno-octulosonyl-lipid IV(A). 2,3,2'3'-Tetrakis(3-hydroxytetradecanoyl)-D-glucosaminyl-1,6-beta-D-glucosamine 1,4'-bisphosphate + CMP-3-deoxy-D-manno-octulosonate <=> 3-Deoxy-D-manno-octulosonyl-lipid IV(A) + CMP (R04658, EC 2.4.99.12). Catalysed by 3-deoxy-D-manno-octulosonic-acid transferase: KBP46_17595.
8) 3-Deoxy-D-manno-octulosonyl-lipid IV(A) => KDO2-lipid IVA. 3-Deoxy-D-manno-octulosonyl-lipid IV(A) + CMP-3-deoxy-D-manno-octulosonate <=> KDO2-lipid IVA + CMP (R05074, EC 2.4.99.13). Catalysed by 3-deoxy-D-manno-octulosonic-acid transferase: KBP46_17595.
9) KDO2-lipid IVA => Lauroyl-KDO2-lipid IV(A). Dodecanoyl-[acyl-carrier protein] + KDO2-lipid IVA <=> Lauroyl-KDO2-lipid IV(A) + Acyl-carrier protein (R05146, EC 2.3.1.241). Catalysed by Kdo2-lipid IVA lauroyltransferase/acyltransferase: KBP46_01940.
10) Lauroyl-KDO2-lipid IV(A) => KDO2-lipid A. Reaction R05075. No gene is listed for this step.

## Further reactions
- Octadecanoyl-[acyl-carrier protein] + H. pylori KDO2-lipid IVA <=> Stearoyl-KDO2-lipid IVA + Acyl-carrier protein (R12193, EC 2.3.1.-). Catalysed by Kdo2-lipid IVA lauroyltransferase/acyltransferase: KBP46_01940.
- 3-Deoxy-D-manno-octulosonyl-lipid IV(A) + CMP-3-deoxy-D-manno-octulosonate <=> Di[3-deoxy-D-manno-octulosonyl]-lipid IV(A) + CMP (R06285, EC 2.4.99.13). Catalysed by 3-deoxy-D-manno-octulosonic-acid transferase: KBP46_17595.

The pathway described above: Lipopolysaccharide biosynthesis - Chryseobacterium sp. PCH239
KEGG pathway chrh00540
Class: Metabolism > Glycan biosynthesis and metabolism
